One subsystem of Model Exported from COBRA Toolbox (pkocabas80/iPichia2), a genome-scale metabolic model of Komagataella phaffii GS115: 37 reactions and 12 genes.

reaction | equation | compartment | EC | gene rule | PMID
inositol-1,4,5-triphosphate 6-kinase, nucleus | ATP + 1d-myo-inositol 1,4,5-trisphosphate => ADP + h+ + 1d-myo-inositol 1,4,5,6-tetrakisphosphate | nucleus | - | PAS_chr1-4_0293 | -
inositol-1,4,5,6- tetrakisphosphate 3-kinase, nucleus | ATP + 1d-myo-inositol 1,4,5,6-tetrakisphosphate => ADP + h+ + 1d-myo-inositol 1,3,4,5,6-pentakisphosphate | nucleus | - | PAS_chr1-4_0293 | -
inositol-1,3,4,5,6-pentakisphosphate 2-kinase, nuclear | ATP + 1d-myo-inositol 1,3,4,5,6-pentakisphosphate => ADP + h+ + myo-inositol hexakisphosphate | nucleus | - | PAS_chr3_0630 | -
inositol-1,4,5-trisphosphate 3-kinase, nucleus | ATP + 1d-myo-inositol 1,4,5-trisphosphate => ADP + h+ + 1d-myo-inositol 1,3,4,5-tetrakisphosphate | nucleus | - | - | -
1-phosphatidylinositol-3,5-bisphosphate 5-phosphatase, yeast-specific | H2O + 1-phosphatidyl-1d-myo-inositol 3,5-bisphosphate => phosphate + 1-phosphatidyl-1d-myo-inositol 3-phosphate | cytosol | - | PAS_chr2-1_0178 | -
phosphatidylinositol-3-phosphate 4-kinase, yeast-specific | ATP + 1-phosphatidyl-1d-myo-inositol 3-phosphate => h+ + ADP + phosphatidyl-1d-myo-inositol 3,4-bisphosphate, yeast-specific | cytosol | - | - | -
1-phosphatidylinositol-3,5-bisphosphate 5-phosphatase, yeast-specific | H2O + phosphatidyl-1d-myo-inositol 3,4-bisphosphate, yeast-specific => phosphate + 1-phosphatidyl-1d-myo-inositol 3-phosphate | cytosol | - | PAS_chr2-1_0178 | -
inositol-1,3-bisphosphate 3-phosphatase | H2O + 1-phosphatidyl-1d-myo-inositol 3-phosphate => phosphate + phosphatidyl-1d-myo-inositol, yeast-specific | cytosol | 3.1.3.64 | PAS_chr3_0354 | -
phosphatidylinositol N-acetylglucosaminyltransferase | udp-n-acetyl-d-glucosamine + phosphatidyl-1d-myo-inositol, yeast-specific <=> h+ + UDP + n-acetyl-d-glucosaminylphosphatidylinositol | cytosol | - | - | -
phosphatidylinositol phospholipase C | H2O + phosphatidyl-1d-myo-inositol, yeast-specific => h+ + 1d-myo-inositol 1-phosphate + 1,2-diacylglycerol, yeast-specific | cytosol | - | PAS_chr4_0907 | -
phosphatidylinositol 4-kinase, nuclear, yeast-specifc | ATP + phosphatidyl-1d-myo-inositol, yeast-specific => ADP + h+ + 1-phosphatidyl-1d-myo-inositol 4-phosphate | nucleus | - | PAS_chr1-4_0380 | -
phosphatidylinositol-4-phosphate 4-phosphatase | H2O + 1-phosphatidyl-1d-myo-inositol 4-phosphate => phosphate + phosphatidyl-1d-myo-inositol, yeast-specific | cytosol | - | PAS_chr1-4_0617 | -
1D-myo-inositol-3-phosphate lyase (isomerizing) | alpha-d-glucose 6-phosphate => 1d-myo-inositol 3-phosphate | cytosol | 5.5.1.4 | PAS_chr2-2_0113 | -
myo-inositol 3-phosphatase | H2O + 1d-myo-inositol 3-phosphate => phosphate + myo-inositol | cytosol | 3.1.3.25 | PAS_chr4_0730 | -
myo-inositol 4-phosphatase | H2O + myo-inositol 4-phosphate <=> phosphate + myo-inositol | cytosol | 3.1.3.25 | - | -
ATP:myo-inositol 1-phosphotransferase | ATP + myo-inositol => h+ + ADP + 1d-myo-inositol 1-phosphate | cytosol | - | - | -
myo-Inositol:oxygen oxidoreductase | h+ + oxygen + myo-inositol => H2O + d-glucuronate | cytosol | - | PAS_chr2-1_0051 | -
1-diphosphoinositol-2,3,4,5,6-pentakisphosphate diphosphohydrolase | H2O + 1-diphosinositol pentakisphosphate => 2 h+ + phosphate + myo-inositol hexakisphosphate | cytosol | - | - | -
1-diphosphoinositol-2,3,4,5,6-pentakisphosphate synthase | h+ + ATP + myo-inositol hexakisphosphate => ADP + 1-diphosinositol pentakisphosphate | cytosol | - | PAS_chr1-1_0005 | -
1-diphosphoinositol-2,3,4,5,6-pentakisphosphate kinase (1,5-bis(diphospho)inositol-2,3,4,6-tetrakisphosphate forming) | ATP + 1-diphosinositol pentakisphosphate => ADP + 1,5-bis(diphospho)-1d-myo-inositol 2,3,4,6-tetrakisphosphate | cytosol | - | - | -
1,5-bis(diphospho)inositol-2,3,4,6-tetrakisphosphate hydrolase to 1-diphosphoinositol-2,3,4,5,6-pentakisphosphate | H2O + 1,5-bis(diphospho)-1d-myo-inositol 2,3,4,6-tetrakisphosphate => h+ + phosphate + 1-diphosinositol pentakisphosphate | cytosol | - | - | -
1,5-bis(diphospho)inositol-2,3,4,6-tetrakisphosphate hydrolase (5-diphosphoinositol-1,2,3,4,6-pentakisphosphate forming) | H2O + 1,5-bis(diphospho)-1d-myo-inositol 2,3,4,6-tetrakisphosphate => h+ + phosphate + 5-diphosphoinositol pentakisphosphate | cytosol | - | - | -
5-diphosphoinositol-1,2,3,4,6-pentakisphosphate kinase (1,5-bis(diphospho)inositol-2,3,4,6-tetrakisphosphate forming) | ATP + 5-diphosphoinositol pentakisphosphate => ADP + 1,5-bis(diphospho)-1d-myo-inositol 2,3,4,6-tetrakisphosphate | cytosol | - | PAS_chr1-1_0005 | -
5-diphosphoinositol-1,2,3,4,6-pentakisphosphate kinase (3,5-bis(diphospho)inositol-1,2,4,6-tetrakisphosphate forming) | ATP + 5-diphosphoinositol pentakisphosphate => ADP + 3,5-bisdiphosphoinositol-1d-myo-inositol 2,3,4,6-tetrakisphosphate | cytosol | - | - | -
3,5-bis(diphospho)inositol-1,2,4,6-tetrakisphosphate hydrolase (3-diphosphoinositol-1,2,4,5,6-pentakisphosphate forming) | H2O + 3,5-bisdiphosphoinositol-1d-myo-inositol 2,3,4,6-tetrakisphosphate => h+ + phosphate + 5-diphospho-1d-myo-inositol pentakisphosphate | cytosol | - | - | -
3-diphosphoinositol-2,3,4,5,6-pentakisphosphate diphosphohydrolase | H2O + 5-diphospho-1d-myo-inositol pentakisphosphate => 2 h+ + phosphate + myo-inositol hexakisphosphate | cytosol | - | - | -
3-diphosphoinositol-2,3,4,5,6-pentakisphosphate synthase | h+ + ATP + myo-inositol hexakisphosphate => ADP + 5-diphospho-1d-myo-inositol pentakisphosphate | cytosol | - | PAS_chr1-1_0005 | -
3-diphosphoinositol-1,2,4,5,6-pentakisphosphate kinase (3,5-bis(diphospho)inositol-1,2,4,6-tetrakisphosphate forming) | ATP + 5-diphospho-1d-myo-inositol pentakisphosphate => ADP + 3,5-bisdiphosphoinositol-1d-myo-inositol 2,3,4,6-tetrakisphosphate | cytosol | - | - | -
3,5-bis(diphospho)inositol-1,2,4,6-tetrakisphosphate hydrolase (5-diphosphoinositol-1,2,3,4,6-pentakisphosphate forming) | H2O + 3,5-bisdiphosphoinositol-1d-myo-inositol 2,3,4,6-tetrakisphosphate => h+ + phosphate + 5-diphosphoinositol pentakisphosphate | cytosol | - | - | -
5-diphosphoinositol-1,2,3,4,6-pentakisphosphate diphosphohydrolase | H2O + 5-diphosphoinositol pentakisphosphate => 2 h+ + phosphate + myo-inositol hexakisphosphate | cytosol | 3.6.1.52 | PAS_chr3_0281 | -
5-diphosphoinositol-1,2,3,4,6-pentakisphosphate synthase | h+ + ATP + myo-inositol hexakisphosphate => ADP + 5-diphosphoinositol pentakisphosphate | cytosol | 2.7.4.21 | - | -
diphosphoinositol-1,3,4,6-tetrakisphosphate diphosphohydrolase | H2O + diphosphoinositol tetrakisphosphate => h+ + phosphate + 1d-myo-inositol 1,3,4,5,6-pentakisphosphate | cytosol | - | PAS_chr3_0281 | -
diphosphoinositol-1,3,4,6-tetrakisphosphate synthase | ATP + 1d-myo-inositol 1,3,4,5,6-pentakisphosphate => ADP + diphosphoinositol tetrakisphosphate | cytosol | - | - | -
ATP:1D-myo-inositol-1,4,5-trisphosphate 6-phosphotransferase | ATP + 1d-myo-inositol 1,4,5-trisphosphate => h+ + ADP + 1d-myo-inositol 1,4,5,6-tetrakisphosphate | cytosol | - | PAS_chr1-4_0293 | -
1D-myo-Inositol 1,4,5,6-tetrakisphosphate | H2O + 1d-myo-inositol 1,4,5,6-tetrakisphosphate => phosphate + 1d-myo-inositol 1,4,5-trisphosphate | cytosol | - | - | -
inositol-1,4,5-trisphosphate 5-phosphatase | H2O + 1d-myo-inositol 1,4,5-trisphosphate => phosphate + 1d-myo-inositol 1,4-bisphosphate | cytosol | - | - | -
inositol-1,4-bisphosphate 1-phosphatase | H2O + 1d-myo-inositol 1,4-bisphosphate <=> phosphate + myo-inositol 4-phosphate | cytosol | 3.1.3.57 | - | -

Subsystem: Inositol phosphate metabolism